Pathway: Biosynthesis of nucleotide sugars - Ralstonia pickettii 12J
KEGG pathway rpi01250
Organism: Ralstonia pickettii 12J (Prokaryotes > Bacteria > Betaproteobacteria > Ralstonia)
Projected from a reference pathway through KEGG orthologs, so not all of it need apply to this organism.
Class: Pathway map

UDP-MurNAc biosynthesis, Fru-6P => UDP-MurNAc (module M00995, complete in this genome)
1) D-Fructose 6-phosphate => D-Glucosamine 6-phosphate. L-Glutamine + D-Fructose 6-phosphate <=> L-Glutamate + D-Glucosamine 6-phosphate (R00768, EC 2.6.1.16). Catalysed by glutamine---fructose-6-phosphate transaminase (isomerizing): Rpic_0062.
2) D-Glucosamine 6-phosphate => alpha-D-Glucosamine 1-phosphate. alpha-D-Glucosamine 1-phosphate <=> D-Glucosamine 6-phosphate (R02060, EC 5.4.2.10). Catalysed by phosphoglucosamine mutase: Rpic_2027.
3) alpha-D-Glucosamine 1-phosphate => N-Acetyl-alpha-D-glucosamine 1-phosphate. Acetyl-CoA + alpha-D-Glucosamine 1-phosphate <=> CoA + N-Acetyl-alpha-D-glucosamine 1-phosphate (R05332, EC 2.3.1.157). Catalysed by bifunctional UDP-N-acetylglucosamine pyrophosphorylase / glucosamine-1-phosphate N-acetyltransferase: Rpic_0061.
4) N-Acetyl-alpha-D-glucosamine 1-phosphate => UDP-N-acetyl-alpha-D-glucosamine. UTP + N-Acetyl-alpha-D-glucosamine 1-phosphate <=> Diphosphate + UDP-N-acetyl-alpha-D-glucosamine (R00416, EC 2.7.7.23). Catalysed by bifunctional UDP-N-acetylglucosamine pyrophosphorylase / glucosamine-1-phosphate N-acetyltransferase: Rpic_0061.
5) UDP-N-acetyl-alpha-D-glucosamine => UDP-N-acetyl-3-(1-carboxyvinyl)-D-glucosamine. Phosphoenolpyruvate + UDP-N-acetyl-alpha-D-glucosamine <=> UDP-N-acetyl-3-(1-carboxyvinyl)-D-glucosamine + Orthophosphate (R00660, EC 2.5.1.7). Catalysed by UDP-N-acetylglucosamine 1-carboxyvinyltransferase: Rpic_3231.
6) UDP-N-acetyl-3-(1-carboxyvinyl)-D-glucosamine => UDP-N-acetylmuramate. UDP-N-acetylmuramate + NAD+ <=> UDP-N-acetyl-3-(1-carboxyvinyl)-D-glucosamine + NADH + H+ (R03191, EC 1.3.1.98). Catalysed by UDP-N-acetylmuramate dehydrogenase: Rpic_2827. Alternatively: UDP-N-acetylmuramate + NADP+ <=> UDP-N-acetyl-3-(1-carboxyvinyl)-D-glucosamine + NADPH + H+ (R03192, EC 1.3.1.98). Catalysed by UDP-N-acetylmuramate dehydrogenase: Rpic_2827.

CMP-KDO biosynthesis, ribulose-5P => CMP-KDO (module M00063, complete in this genome)
1) D-Ribulose 5-phosphate => D-Arabinose 5-phosphate. D-Arabinose 5-phosphate <=> D-Ribulose 5-phosphate (R01530, EC 5.3.1.13). Catalysed by arabinose-5-phosphate isomerase: Rpic_0268.
2) D-Arabinose 5-phosphate => 3-Deoxy-D-manno-octulosonate 8-phosphate. 3-Deoxy-D-manno-octulosonate 8-phosphate + Orthophosphate <=> Phosphoenolpyruvate + D-Arabinose 5-phosphate + H2O (R03254, EC 2.5.1.55). Catalysed by 2-dehydro-3-deoxyphosphooctonate aldolase (KDO 8-P synthase): Rpic_0970.
3) 3-Deoxy-D-manno-octulosonate 8-phosphate => 3-Deoxy-D-manno-octulosonate. 3-Deoxy-D-manno-octulosonate 8-phosphate + H2O <=> 3-Deoxy-D-manno-octulosonate + Orthophosphate (R03350, EC 3.1.3.45). Catalysed by 3-deoxy-D-manno-octulosonate 8-phosphate phosphatase (KDO 8-P phosphatase): Rpic_0267.
4) 3-Deoxy-D-manno-octulosonate => CMP-3-deoxy-D-manno-octulosonate. CTP + 3-Deoxy-D-manno-octulosonate <=> Diphosphate + CMP-3-deoxy-D-manno-octulosonate (R03351, EC 2.7.7.38). Catalysed by 3-deoxy-manno-octulosonate cytidylyltransferase (CMP-KDO synthetase): Rpic_2809.

dTDP-L-Rha biosynthesis, Glc-1P => dTDP-L-Rha (module M00793, complete in this genome)
1) D-Glucose 1-phosphate => dTDP-glucose. dTTP + D-Glucose 1-phosphate <=> Diphosphate + dTDP-glucose (R02328, EC 2.7.7.24). Catalysed by glucose-1-phosphate thymidylyltransferase: Rpic_0639.
2) dTDP-glucose => dTDP-4-oxo-6-deoxy-D-glucose. dTDP-glucose <=> dTDP-4-oxo-6-deoxy-D-glucose + H2O (R06513, EC 4.2.1.46). Catalysed by dTDP-glucose 4,6-dehydratase: Rpic_0640.
3) dTDP-4-oxo-6-deoxy-D-glucose <=> dTDP-4-dehydro-beta-L-rhamnose (R06514, EC 5.1.3.13). Catalysed by dTDP-4-dehydrorhamnose 3,5-epimerase: Rpic_0638, Rpic_4736.
4) dTDP-4-dehydro-beta-L-rhamnose => dTDP-L-rhamnose. dTDP-L-rhamnose + NADP+ <=> dTDP-4-dehydro-beta-L-rhamnose + NADPH + H+ (R02777, EC 1.1.1.133). Catalysed by dTDP-4-dehydrorhamnose reductase: Rpic_0637.

UDP-MurNAc biosynthesis, anhMurNAc => UDP-MurNAc (module M00996, complete in this genome)
1) 1,6-Anhydro-N-acetyl-beta-muramate => N-Acetylmuramic acid 6-phosphate. ATP + 1,6-Anhydro-N-acetyl-beta-muramate + H2O <=> ADP + N-Acetylmuramic acid 6-phosphate (R12755, EC 2.7.1.170). Catalysed by anhydro-N-acetylmuramic acid kinase: Rpic_0371.
2) N-Acetylmuramic acid 6-phosphate => N-Acetylmuramate. N-Acetylmuramic acid 6-phosphate + H2O <=> N-Acetylmuramate + Orthophosphate (R11785, EC 3.1.3.105). Catalysed by N-acetyl-D-muramate 6-phosphate phosphatase: Rpic_0767.
3) N-Acetylmuramate => N-Acetylmuramic acid alpha-1-phosphate. N-Acetylmuramate + ATP <=> N-Acetylmuramic acid alpha-1-phosphate + ADP (R11024, EC 2.7.1.221). Catalysed by N-acetylmuramate 1-kinase: Rpic_0390.
4) N-Acetylmuramic acid alpha-1-phosphate => UDP-N-acetylmuramate. N-Acetylmuramic acid alpha-1-phosphate + UTP <=> UDP-N-acetylmuramate + Diphosphate (R11025, EC 2.7.7.99). Catalysed by N-acetyl-alpha-D-muramate 1-phosphate uridylyltransferase: Rpic_0387.

UDP-Glc biosynthesis, Glc => UDP-Glc (module M00549, complete in this genome)
1) alpha-D-Glucose => alpha-D-Glucose 6-phosphate. ATP + alpha-D-Glucose <=> ADP + alpha-D-Glucose 6-phosphate (R01786, EC 2.7.1.2). Catalysed by glucokinase: Rpic_4865.
2) alpha-D-Glucose 6-phosphate => D-Glucose 1-phosphate. D-Glucose 1-phosphate <=> alpha-D-Glucose 6-phosphate (R00959, EC 5.4.2.2). Catalysed by phosphomannomutase / phosphoglucomutase: Rpic_0641.
3) D-Glucose 1-phosphate => UDP-glucose. UTP + D-Glucose 1-phosphate <=> Diphosphate + UDP-glucose (R00289, EC 2.7.7.9). Catalysed by UTP--glucose-1-phosphate uridylyltransferase: Rpic_2442, Rpic_3786.

GDP-Man biosynthesis, Fru-6P => GDP-Man (module M01000, complete in this genome)
1) D-Fructose 6-phosphate <=> D-Mannose 6-phosphate. D-Mannose 6-phosphate <=> D-Fructose 6-phosphate (R00772, EC 5.3.1.8). Catalysed by mannose-1-phosphate guanylyltransferase / mannose-6-phosphate isomerase: Rpic_1164.
2) D-Mannose 6-phosphate <=> D-Mannose 1-phosphate (R01818, EC 5.4.2.8). Catalysed by phosphomannomutase / phosphoglucomutase: Rpic_0641.
3) D-Mannose 1-phosphate => GDP-mannose. GTP + D-Mannose 1-phosphate <=> Diphosphate + GDP-mannose (R00885, EC 2.7.7.13). Catalysed by mannose-1-phosphate guanylyltransferase / mannose-6-phosphate isomerase: Rpic_1164.

GDP-6-deoxy-Tal biosynthesis, GDP-Man => GDP-6-deoxy-Tal (module M01019, complete in this genome)
1) GDP-mannose => GDP-4-dehydro-6-deoxy-D-mannose. GDP-mannose <=> GDP-4-dehydro-6-deoxy-D-mannose + H2O (R00888, EC 4.2.1.47). Catalysed by GDPmannose 4,6-dehydratase: Rpic_1158.
2) GDP-4-dehydro-6-deoxy-D-mannose => GDP-6-deoxy-D-talose. GDP-6-deoxy-D-talose + NAD+ <=> GDP-4-dehydro-6-deoxy-D-mannose + NADH + H+ (R03396, EC 1.1.1.135). Catalysed by GDP-6-deoxy-D-talose 4-dehydrogenase: Rpic_1157. Alternatively: GDP-6-deoxy-D-talose + NADP+ <=> GDP-4-dehydro-6-deoxy-D-mannose + NADPH + H+ (R03398, EC 1.1.1.135). Catalysed by GDP-6-deoxy-D-talose 4-dehydrogenase: Rpic_1157.

ADP-LDmanHep biosynthesis, sedoheptulose-7P => ADP-LDmanHep (module M00064, partly present)
1) Sedoheptulose 7-phosphate => D-glycero-beta-D-manno-Heptose 7-phosphate. Reaction R05645. No gene is listed for this step.
2) D-glycero-beta-D-manno-Heptose 7-phosphate => D-glycero-beta-D-manno-Heptose 1,7-bisphosphate. ATP + D-glycero-beta-D-manno-Heptose 7-phosphate <=> ADP + D-glycero-beta-D-manno-Heptose 1,7-bisphosphate (R05646, EC 2.7.1.167). Catalysed by D-glycero-beta-D-manno-heptose-7-phosphate kinase: Rpic_0784.
3) D-glycero-beta-D-manno-Heptose 1,7-bisphosphate => D-glycero-beta-D-manno-Heptose 1-phosphate. D-glycero-beta-D-manno-Heptose 1,7-bisphosphate + H2O <=> D-glycero-beta-D-manno-Heptose 1-phosphate + Orthophosphate (R05647, EC 3.1.3.82). Catalysed by D-glycero-D-manno-heptose 1,7-bisphosphate phosphatase: Rpic_0399, Rpic_4882.
4) D-glycero-beta-D-manno-Heptose 1-phosphate => ADP-D-glycero-beta-D-manno-heptose. ATP + D-glycero-beta-D-manno-Heptose 1-phosphate <=> Diphosphate + ADP-D-glycero-beta-D-manno-heptose (R05644, EC 2.7.7.70). Catalysed by D-glycero-beta-D-manno-heptose 1-phosphate adenylyltransferase: Rpic_0164.
5) ADP-D-glycero-beta-D-manno-heptose <=> ADP-L-glycero-beta-D-manno-heptose (R05176, EC 5.1.3.20). Catalysed by ADP-L-glycero-D-manno-heptose 6-epimerase: Rpic_0785.

CDP-Abe biosynthesis, Glc-1P => CDP-Abe (module M01030, partly present)
1) D-Glucose 1-phosphate => CDP-glucose. CTP + D-Glucose 1-phosphate <=> Diphosphate + CDP-glucose (R00956, EC 2.7.7.33). Catalysed by glucose-1-phosphate cytidylyltransferase: Rpic_4734.
2) CDP-glucose => CDP-4-dehydro-6-deoxy-D-glucose. CDP-glucose <=> CDP-4-dehydro-6-deoxy-D-glucose + H2O (R02426, EC 4.2.1.45). Catalysed by CDP-glucose 4,6-dehydratase: Rpic_4735.
3) CDP-4-dehydro-6-deoxy-D-glucose => CDP-4-dehydro-3,6-dideoxy-D-glucose. CDP-4-dehydro-3,6-dideoxy-D-glucose + NAD+ + H2O <=> CDP-4-dehydro-6-deoxy-D-glucose + NADH + H+ (R03391, EC 1.17.1.1). Catalysed by CDP-4-dehydro-6-deoxyglucose reductase, E3: Rpic_2702. Alternatively: CDP-4-dehydro-3,6-dideoxy-D-glucose + NADP+ + H2O <=> CDP-4-dehydro-6-deoxy-D-glucose + NADPH + H+ (R03392, EC 1.17.1.1). Catalysed by CDP-4-dehydro-6-deoxyglucose reductase, E3: Rpic_2702.
4) CDP-4-dehydro-3,6-dideoxy-D-glucose => CDP-abequose. Reaction R08711. No gene is listed for this step.

UDP-Xyl/L-Ara biosynthesis, UDP-Glc => UDP-Xyl => UDP-L-Ala (module M00997, partly present)
1) UDP-glucose => UDP-glucuronate. UDP-glucose + H2O + 2 NAD+ <=> UDP-glucuronate + 2 NADH + 2 H+ (R00286, EC 1.1.1.22). Catalysed by UDPglucose 6-dehydrogenase: Rpic_0783.
2) UDP-glucuronate => UDP-D-xylose. UDP-glucuronate <=> UDP-D-xylose + CO2 (R01384, EC 4.1.1.35). Catalysed by UDP-glucuronate decarboxylase: Rpic_4888.
3) UDP-D-xylose <=> UDP-L-arabinose. Reaction R01473. No gene is listed for this step.

Further reactions
  D-glycero-alpha-D-manno-Heptose 1,7-bisphosphate => D-glycero-alpha-D-manno-Heptose 1-phosphate. D-glycero-alpha-D-manno-Heptose 1,7-bisphosphate + H2O <=> D-glycero-alpha-D-manno-Heptose 1-phosphate + Orthophosphate (R09771, EC 3.1.3.83). Catalysed by D-glycero-D-manno-heptose 1,7-bisphosphate phosphatase: Rpic_0399, Rpic_4882.
  UDP-N-acetyl-alpha-D-glucosamine <=> UDP-N-acetyl-D-mannosamine (R00420, EC 5.1.3.14). Catalysed by UDP-N-acetylglucosamine 2-epimerase (non-hydrolysing): Rpic_4693.
  UDP-glucose <=> UDP-alpha-D-galactose (R00291, EC 5.1.3.2). Catalysed by UDP-glucose 4-epimerase: Rpic_4235.
  alpha-D-Glucose 6-phosphate <=> D-Fructose 6-phosphate (R13199, EC 5.3.1.9). Catalysed by glucose-6-phosphate isomerase: Rpic_1861.
  N-Acetyl-D-glucosamine => N-Acetyl-alpha-D-glucosamine 1-phosphate. N-Acetyl-D-glucosamine + ATP <=> N-Acetyl-alpha-D-glucosamine 1-phosphate + ADP (R08968, EC 2.7.1.162, 2.7.1.-). Catalysed by N-acetylmuramate 1-kinase: Rpic_0390.

Modules complete in this genome
  CMP-KDO biosynthesis, ribulose-5P => CMP-KDO (M00063)
  UDP-Glc biosynthesis, Glc => UDP-Glc (M00549)
  dTDP-L-Rha biosynthesis, Glc-1P => dTDP-L-Rha (M00793)
  UDP-GlcNAc biosynthesis, prokaryotes, Fru-6P => UDP-GlcNAc (M00909)
  UDP-MurNAc biosynthesis, Fru-6P => UDP-MurNAc (M00995)
  UDP-MurNAc biosynthesis, anhMurNAc => UDP-MurNAc (M00996)
  GDP-Man biosynthesis, Fru-6P => GDP-Man (M01000)
  GDP-6-deoxy-Tal biosynthesis, GDP-Man => GDP-6-deoxy-Tal (M01019)
